Achromobacter xylosoxidans GCA_022488515.1 (cristalzucsd/Achromobacter_xylosoxidans): Reactions with no subsystem
Organism: Achromobacter xylosoxidans
19 reactions and 9 genes.

reaction | equation | compartment | EC | gene rule | PMID
Superoxide dismutase | 2 H+ + 2 Superoxide anion => O2 + Hydrogen peroxide | periplasm | 1.15.1.1 | G_MCH4577758__46__1 or G_MCH4577758__46__1 or G_MCH4571726__46__1 or G_MCH4572010__46__1 | -
Aminopeptidase | H2O + L alanylglycine <=> L-Alanine + Glycine | cytoplasm | - | - | -
E. coli biomass objective function (iML1515) - core - with 75.37 GAM estimate | 0.000714625 10-Formyltetrahydrofolate [cytoplasm] + 0.000714625 Pyridoxal 5'-phosphate [cytoplasm] + 0.000492846 Two disacharide linked murein units, tripeptide crosslinked tetrapeptide (A2pm->D-ala) (middle of chain) [periplasm] + 0.192098 L-Threonine [cytoplasm] + 0.000714625 Reduced glutathione [cytoplasm] + 0.000714625 Thiamine diphosphate [cytoplasm] + 0.000255337 Nickel [cytoplasm] + 0.000546247 Manganese [cytoplasm] + 2.24322e-05 Molybdopterin guanine dinucleotide [cytoplasm] + 0.000714625 Siroheme [cytoplasm] + 0.279582 L-Serine [cytoplasm] + 0.176177 CTP [cytoplasm] + 0.000894083 Acetyl-CoA [cytoplasm] + 0.237993 L-Arginine [cytoplasm] + 0.315858 L-Aspartate [cytoplasm] + 0.00109567 Two linked disacharide tripeptide murein units (uncrosslinked, middle of chain) [periplasm] + 0.000714625 5-Methyltetrahydrofolate [cytoplasm] + 0.00586762 NAD+ [cytoplasm] + 0.00685773 Magnesium [cytoplasm] + 0.438244 L-Methionine [cytoplasm] + 0.010287 Ammonium [cytoplasm] + 0.000714625 Chorismate [cytoplasm] + 0.000269566 Zinc [cytoplasm] + 0.000714625 Ubiquinol-8 [cytoplasm] + 0.550902 L-Tyrosine [cytoplasm] + 0.0116256 L-Cysteine [cytoplasm] + 0.000714625 S-Adenosyl-L-methionine [cytoplasm] + 0.280834 L-Tryptophan [cytoplasm] + 0.111063 L-Lysine [cytoplasm] + 75.4606 ATP [cytoplasm] + 0.000714625 5,6,7,8-Tetrahydrofolate [cytoplasm] + 0.0197853 DTTP [cytoplasm] + 0.126409 Phosphatidylethanolamine (dihexadecanoyl, n-C16:0) [periplasm] + 0.0303372 Phosphatidylglycerol (dihexadecanoyl, n-C16:0) [periplasm] + 0.302691 Glycogen [cytoplasm] + 0.0417704 DCTP [cytoplasm] + 0.00842653 Cardiolipin (tetrahexadecanoyl, n-C16:0) [periplasm] + 0.000282021 Cardiolipin (tetraoctadec-11-enoyl, n-C18:1) [periplasm] + 0.00423127 Phosphatidylethanolamine (dioctadec-11-enoyl, n-C18:1) [periplasm] + 1.97629e-05 Co2+ [cytoplasm] + 0.0834495 UTP [cytoplasm] + 0.154303 Potassium [cytoplasm] + 0.00530832 Fe2+ [cytoplasm] + 0.0197611 DATP [cytoplasm] + 0.00143246 NADP+ [cytoplasm] + 0.169985 L-Glutamate [cytoplasm] + 0.385286 L-Isoleucine [cytoplasm] + 0.000714625 Heme O [cytoplasm] + 0.00438347 Two linked disacharide tetrapeptide murein units (uncrosslinked, middle of chain) [periplasm] + 0.0839953 L-Glutamine [cytoplasm] + 0.00101551 Phosphatidylglycerol (dioctadec-11-enoyl, n-C18:1) [periplasm] + 0.00617235 Iron (Fe3+) [cytoplasm] + 2.24322e-05 Molybdopterin cytosine dinucleotide [cytoplasm] + 0.166992 L-Alanine [cytoplasm] + 0.537977 L-Phenylalanine [cytoplasm] + 0.000714625 5,10-Methylenetetrahydrofolate [cytoplasm] + 0.000560476 Copper [cytoplasm] + 0.000176253 Undecaprenyl diphosphate [cytoplasm] + 0.0152015 KDO(2)-lipid IV(A) [extracellular] + 70.457 H2O [cytoplasm] + 0.00411464 Calcium [cytoplasm] + 0.0813022 Glycine [cytoplasm] + 9.93425e-05 Malonyl CoA [cytoplasm] + 0.00443805 Two disacharide linked murein units, tetrapeptide corsslinked tetrapeptide (A2pm->D-ala) (middle of chain) [periplasm] + 0.00411464 Chloride [cytoplasm] + 0.00802618 Phosphatidylethanolamine (dihexadec-9enoyl, n-C16:1) [periplasm] + 0.00822014 L-Histidine [cytoplasm] + 2.05534e-05 [2Fe-2S] iron-sulfur cluster [cytoplasm] + 0.000714625 Riboflavin [cytoplasm] + 0.00192628 Phosphatidylglycerol (dihexadec-9-enoyl, n-C16:1) [periplasm] + 0.00342926 Sulfate [cytoplasm] + 0.106617 Putrescine [cytoplasm] + 0.17603 GTP [cytoplasm] + 6.4092e-06 Biotin [cytoplasm] + 0.000714625 Protoheme [cytoplasm] + 0.00107354 NADPH [cytoplasm] + 0.241178 L-Valine [cytoplasm] + 0.319096 L-Proline [cytoplasm] + 5.53361e-06 Molybdate [cytoplasm] + 0.000205534 [4Fe-4S] iron-sulfur cluster [cytoplasm] + 0.000144207 NADH [cytoplasm] + 0.00184585 CoA [cytoplasm] + 0.192098 L-Asparagine [cytoplasm] + 0.315858 L-Leucine [cytoplasm] + 0.00054824 Three disacharide linked murein units (tetrapeptide crosslinked tetrapeptide (A2pm->D-ala) & tetrapeptide corsslinked tetrapeptide (A2pm->D-ala)) (middle of chain) [periplasm] + 0.0417354 DGTP [cytoplasm] + 0.000714625 FAD [cytoplasm] + 0.000314051 Succinyl-CoA [cytoplasm] + 0.000535079 Cardiolipin (tetrahexadec-9-enoyl, n-C16:1) [periplasm] => 75.3772 H+ [cytoplasm] + 75.3772 ADP [cytoplasm] + 75.3741 Phosphate [cytoplasm] + 0.642056 Diphosphate [cytoplasm] | several | - | - | -
Aminopeptidase | H2O + Ala Gln <=> L-Glutamine + L-Alanine | cytoplasm | - | - | -
Aminopeptidase | H2O + Ala L glu L <=> L-Glutamate + L-Alanine | cytoplasm | - | - | -
Aminopeptidase | H2O + Ala His <=> L-Alanine + L-Histidine | cytoplasm | - | - | -
Aminopeptidase | H2O + Ala Leu <=> L-Alanine + L-Leucine | cytoplasm | - | - | -
Aminopeptidase | H2O + Ala L Thr L <=> L-Threonine + L-Alanine | cytoplasm | - | - | -
Aminopeptidase | H2O + Met L ala L <=> L-Methionine + L-Alanine | cytoplasm | - | - | -
E. coli biomass objective function (iML1515) - WT - with 75.37 GAM estimate | 0.000223 10-Formyltetrahydrofolate [cytoplasm] + 0.000223 Pyridoxal 5'-phosphate [cytoplasm] + 0.000605 Two disacharide linked murein units, tripeptide crosslinked tetrapeptide (A2pm->D-ala) (middle of chain) [periplasm] + 0.246506 L-Threonine [cytoplasm] + 0.000223 Adenosylcobalamin [cytoplasm] + 0.000223 Reduced glutathione [cytoplasm] + 0.000223 Thiamine diphosphate [cytoplasm] + 0.000307 Nickel [cytoplasm] + 0.000658 Manganese [cytoplasm] + 7e-06 Molybdopterin guanine dinucleotide [cytoplasm] + 0.000223 Siroheme [cytoplasm] + 0.209684 L-Serine [cytoplasm] + 0.129799 CTP [cytoplasm] + 0.000279 Acetyl-CoA [cytoplasm] + 0.28742 L-Arginine [cytoplasm] + 0.234232 L-Aspartate [cytoplasm] + 0.001345 Two linked disacharide tripeptide murein units (uncrosslinked, middle of chain) [periplasm] + 0.000223 5-Methyltetrahydrofolate [cytoplasm] + 0.001787 NAD+ [cytoplasm] + 0.008253 Magnesium [cytoplasm] + 0.149336 L-Methionine [cytoplasm] + 0.012379 Ammonium [cytoplasm] + 0.000223 Chorismate [cytoplasm] + 0.000324 Zinc [cytoplasm] + 0.000223 Ubiquinol-8 [cytoplasm] + 0.133993 L-Tyrosine [cytoplasm] + 0.088988 L-Cysteine [cytoplasm] + 0.000223 S-Adenosyl-L-methionine [cytoplasm] + 0.055234 L-Tryptophan [cytoplasm] + 0.333448 L-Lysine [cytoplasm] + 75.5522 ATP [cytoplasm] + 0.000223 5,6,7,8-Tetrahydrofolate [cytoplasm] + 0.024805 DTTP [cytoplasm] + 0.044164 Phosphatidylethanolamine (dihexadecanoyl, n-C16:0) [periplasm] + 0.010599 Phosphatidylglycerol (dihexadecanoyl, n-C16:0) [periplasm] + 0.154187 Glycogen [cytoplasm] + 0.025612 DCTP [cytoplasm] + 0.002944 Cardiolipin (tetrahexadecanoyl, n-C16:0) [periplasm] + 0.00118 Cardiolipin (tetraoctadec-11-enoyl, n-C18:1) [periplasm] + 0.008151 Core oligosaccharide lipid A [extracellular] + 0.017704 Phosphatidylethanolamine (dioctadec-11-enoyl, n-C18:1) [periplasm] + 2.4e-05 Co2+ [cytoplasm] + 0.140101 UTP [cytoplasm] + 0.18569 Potassium [cytoplasm] + 0.006388 Fe2+ [cytoplasm] + 0.024805 DATP [cytoplasm] + 0.000112 NADP+ [cytoplasm] + 0.255712 L-Glutamate [cytoplasm] + 0.006744 Spermidine [cytoplasm] + 0.282306 L-Isoleucine [cytoplasm] + 0.000223 Heme O [cytoplasm] + 0.005381 Two linked disacharide tetrapeptide murein units (uncrosslinked, middle of chain) [periplasm] + 0.255712 L-Glutamine [cytoplasm] + 0.004249 Phosphatidylglycerol (dioctadec-11-enoyl, n-C18:1) [periplasm] + 0.007428 Iron (Fe3+) [cytoplasm] + 7e-06 Molybdopterin cytosine dinucleotide [cytoplasm] + 0.499149 L-Alanine [cytoplasm] + 0.180021 L-Phenylalanine [cytoplasm] + 0.000223 5,10-Methylenetetrahydrofolate [cytoplasm] + 0.000223 2-Demethylmenaquinol 8 [cytoplasm] + 0.000674 Copper [cytoplasm] + 3e-06 Lipoate (protein bound) [cytoplasm] + 5.5e-05 Undecaprenyl diphosphate [cytoplasm] + 70.0288 H2O [cytoplasm] + 0.004952 Calcium [cytoplasm] + 0.595297 Glycine [cytoplasm] + 3.1e-05 Malonyl CoA [cytoplasm] + 0.005448 Two disacharide linked murein units, tetrapeptide corsslinked tetrapeptide (A2pm->D-ala) (middle of chain) [periplasm] + 0.000223 Menaquinol 8 [cytoplasm] + 0.004952 Chloride [cytoplasm] + 0.03435 Phosphatidylethanolamine (dihexadec-9enoyl, n-C16:1) [periplasm] + 0.092056 L-Histidine [cytoplasm] + 2.5e-05 [2Fe-2S] iron-sulfur cluster [cytoplasm] + 0.000223 Riboflavin [cytoplasm] + 0.008244 Phosphatidylglycerol (dihexadec-9-enoyl, n-C16:1) [periplasm] + 0.004126 Sulfate [cytoplasm] + 0.03327 Putrescine [cytoplasm] + 0.209121 GTP [cytoplasm] + 2e-06 Biotin [cytoplasm] + 0.000223 Protoheme [cytoplasm] + 0.000335 NADPH [cytoplasm] + 0.411184 L-Valine [cytoplasm] + 0.214798 L-Proline [cytoplasm] + 7e-06 Molybdate [cytoplasm] + 0.000248 [4Fe-4S] iron-sulfur cluster [cytoplasm] + 4.5e-05 NADH [cytoplasm] + 0.000168 CoA [cytoplasm] + 0.234232 L-Asparagine [cytoplasm] + 0.437778 L-Leucine [cytoplasm] + 0.000223 Enterochelin [cytoplasm] + 0.000673 Three disacharide linked murein units (tetrapeptide crosslinked tetrapeptide (A2pm->D-ala) & tetrapeptide corsslinked tetrapeptide (A2pm->D-ala)) (middle of chain) [periplasm] + 0.025612 DGTP [cytoplasm] + 0.000223 FAD [cytoplasm] + 9.8e-05 Succinyl-CoA [cytoplasm] + 0.00229 Cardiolipin (tetrahexadec-9-enoyl, n-C16:1) [periplasm] => 75.3772 H+ [cytoplasm] + 75.3772 ADP [cytoplasm] + 75.3732 Phosphate [cytoplasm] + 0.749831 Diphosphate [cytoplasm] | several | - | - | -
Aminopeptidase | H2O + Gly Met <=> L-Methionine + Glycine | cytoplasm | - | - | -
Aminopeptidase | H2O + Gly Gln <=> L-Glutamine + Glycine | cytoplasm | - | - | -
Glutaredoxin reductase | 2 Reduced glutathione + Glutaredoxin (oxidized) => Glutaredoxin (reduced) + Oxidized glutathione | cytoplasm | 1.8.4.2 | G_MCH4574524__46__1 | -
DsbD reductase | Fused thiol:disulfide interchange protein (oxidized) + Reduced thioredoxin => Fused thiol:disulfide interchange protein (reduced) + Oxidized thioredoxin | cytoplasm | - | G_MCH4575726__46__1 and G_MCH4574524__46__1 | -
NADH peroxidase | H+ + Hydrogen peroxide + NADH => NAD+ + 2 H2O | cytoplasm | 1.11.1.1 | G_MCH4576839__46__1 | -
DsbG:glutathione thiotransferase | Periplasmic disulfide isomerase/thiol-disulphide oxidase (oxidized) + 2 Reduced glutathione => Oxidized glutathione + Periplasmic disulfide isomerase/thiol-disulphide oxidase (reduced) | periplasm | - | G_MCH4574908__46__1 | -
DsbC:glutathione thiotransferase | Protein disulfide isomerase II (oxidized) + 2 Reduced glutathione => Protein disulfide isomerase II (reduced) + Oxidized glutathione | periplasm | - | G_MCH4575089__46__1 | -
Pyruvate oximation | Pyruvate + H+ + Hydroxylamine => H2O + Pyruvic oxime | periplasm | - | none (spontaneous) | -
Pyruvic oxime dioxygenase | O2 + Pyruvic oxime => Pyruvate + 2 H+ + Nitrite | periplasm | - | G_MCH4577530__46__1 | -